N10-formyl-tetrahydrofolate biosynthesis in Pyramidobacter piscolens W5455
Subsystem of Generated by homology with MetaCyc database (JunGeng/Microbiota-D3), a genome-scale metabolic model of Pyramidobacter piscolens W5455. It holds 6 reactions and 9 genes.

- 5-METHYL-THF-GLU-N + L-homocysteine → L-methionine + H4PteGlun in the system. cob(I)alamin-dependent methionine synthase (EC 2.1.1.13), encoded by WP_156797497.1.
- L-serine + H4PteGlun ⇌ glycine + (-)CH2H4folate + H2O in the system. serine hydroxymethyltransferase;5,10-methylenetetrahydrofolate:glycine hydroxymethyltransferase (EC 2.1.2.1), encoded by WP_009163784.1.
- glycine + NAD+ + H4PteGlun ⇌ ammonium + CO2 + (-)CH2H4folate + NADH in the system. gcv system;glycine decarboxylase;glycine cleavage complex, encoded by gcvPB or gcvPB or gcvT or WP_009165266.1.
- (-)CH2H4folate + NADH + H+ → 5-METHYL-THF-GLU-N + NAD+ in the system. 5,10-methylenetetrahydrofolate reductase;methylene tetrahydrofolate reductase (EC 1.5.1.20), encoded by metF.
- (-)CH2H4folate + NADP+ ⇌ 5-10-METHENYL-THF-GLU-N + NADPH in the system. NADP-dependent methylene tetrahydrofolate dehydrogenase;NADP+-dependent methylenetetrahydrofolate dehydrogenase;NADP-dependent methylenetetrahydrofolate dehydrogenase;5,10-methylenetetrahydrofolate:NADP+ oxidoreductase (EC 1.5.1.5), encoded by WP_040551161.1.
- 5-10-METHENYL-THF-GLU-N + H2O ⇌ FORMYL-THF-GLU-N + H+ in the system. methenyl tetrahydrofolate cyclohydrolase;methenyltetrahydrofolate cyclohydrolase;5,10-methenyltetrahydrofolate 5-hydrolase (decyclizing);5,10-methenyl-tetrahydropteroyl-[gamma-Glu] 5-hydrolase (decyclizing) (EC 3.5.4.9), encoded by WP_009164702.1 or MWL86_RS02050 or WP_040551161.1.